reduced_model (LewisLabUCSD/iCHO3K): BIOTIN METABOLISM
Organism: an organism or community that the file does not name
10 reactions and 2 genes.

1. biotin-[acetyl-CoA-carboxylase] ligase (BACCL), EC 6.2.1.11, 6.3.4.10, 6.3.4.11
   proton + ATP(4-) + Biotin => Diphosphate(3-) + biotinyl-5'-AMP(1-)  (cytosol)
   Genes: 100752840

2. holocarboxylase synthestase (biotin protein ligase) (BTNPL)
   biotinyl-5'-AMP(1-) + Apocarboxylase (Lys residue) => proton + AMP(2-) + Holocarboxylase (biotin covalent bound to Lys residue of apoC)  (cytosol)
   Genes: 100752840

3. proteolysis of apoC-Lys-btn (APOC_LYS_BTNP)
   H2O + Holocarboxylase (biotin covalent bound to Lys residue of apoC) => Biocytin + Apocarboxlase (no lys residue)  (cytosol)

4. Apocarboxylase formation (APOCF)
   L-lysinium(1+) + Apocarboxlase (no lys residue) => proton + H2O + Apocarboxylase (Lys residue)  (cytosol)

5. biotinidase (biotin) (BTND1), EC 3.5.1.12
   H2O + Biocytin => Biotin + L-lysinium(1+)  (cytosol)
   Genes: 100755324

6. biotin-[acetyl-CoA-carboxylase] ligase, mitochondrial (BACCLm), EC 6.2.1.11, 6.3.4.10, 6.3.4.11
   proton + ATP(4-) + Biotin => Diphosphate(3-) + biotinyl-5'-AMP(1-)  (mitochondrion)
   Genes: 100752840

7. holocarboxylase synthestase (biotin protein ligase), mitochondrial (BTNPLm)
   biotinyl-5'-AMP(1-) + Apocarboxylase (Lys residue) => proton + AMP(2-) + Holocarboxylase (biotin covalent bound to Lys residue of apoC)  (mitochondrion)
   Genes: 100752840

8. proteolysis of apoC-Lys-btn, mitochondrial (APOC_LYS_BTNPm)
   H2O + Holocarboxylase (biotin covalent bound to Lys residue of apoC) => Biocytin + Apocarboxlase (no lys residue)  (mitochondrion)

9. Apocarboxylase formation, mitochondrial (APOCFm)
   L-lysinium(1+) + Apocarboxlase (no lys residue) => proton + H2O + Apocarboxylase (Lys residue)  (mitochondrion)

10. biotinidase (biotin), mitochondrial (BTNDm), EC 3.5.1.12
   H2O + Biocytin => Biotin + L-lysinium(1+)  (mitochondrion)
   Genes: 100755324